Exchange and demand reactions in Paenibacillus polymyxa SC2
Subsystem of KBase model GCF_000164985.3, a genome-scale metabolic model of Paenibacillus polymyxa SC2. It holds 109 reactions.

Boundary reactions, extracellular space, leaves the system: Gly-Gln; ARSENOBETAINE; Amylotriose; GLCN; BET; Gly-Cys; L-Aspartate; D-Mannitol; L-methionine R-oxide; Gly-Met; Spermidine; Maltohexaose; gly-asp-L; Vitamin B12; N-Acetyl-D-glucosamine; CELB; Butyro-betaine; L-Alanine; Gly-Phe; Ornithine; Thyminose; Glycerol-3-phosphate; Thiamin; D-Methionine; Sorbitol; Hg2+; Sucrose; Maltose; Nitrite; Ala-His; Uracil; Ursin; Cys-Gly; H2S2O3; L-Glutamine; L-Valine; Ala-Gln; Cd2+; LACT; L-alanylglycine; Cbl; Ala-Leu; L-Methionine S-oxide; L-Glutamate; GLUM; L-Arabinose; Pb; L-Methionine; Arsenate; CO2; Vitamin B12r; L-Arginine; Gly-Tyr; Galactose; ala-L-asp-L; Gly-Leu; ala-L-glu-L; L-Lysine; Nitrate; Ferrichrome; gly-glu-L; Heme; met-L-ala-L; Xylose; L-Leucine; 4-Hydroxy-benzylalcohol; D-Ribose; Arsenite; gly-pro-L; Glycerol; PPi; Putrescine; TRHL; L-Proline; 2-keto-3-deoxygluconate; Melibiose; Salicin; L-Isoleucine; Dulcose; D-Mannose; XAN; HYXN; Formate; ala-L-Thr-L; crotonobetaine; Fe(III)dicitrate; gly-asn-L; Citrate; D-Fructose.
Boundary reactions, extracellular space, both ways: Fe2+; Ca2+; O2; H+; Sulfate; Mn2+; Cl-; fe3; K+; Co2+; Phosphate; Cu2+; Zn2+; Mg; D-Glucose; NH3; Na+; H2O.
Boundary reactions, cytosol, leaves the system: Biomass; glycogen(n-1).